Gut microbiome atlas model msp_1164: genome-scale metabolic model of [Faecalibacterium] sp. CAG:1138 (metagenomic species pangenome msp_1164)
An automatically built model of a metagenomic species pangenome from the Human Gut Microbiome Atlas. It has no gene rules.

The model has 1238 reactions, 1274 metabolites and 0 genes. Metabolites by compartment: cytosol 1137, boundary 136, extracellularC 1.
The model file names no subsystems; reactions are grouped by the subsystem or pathway that their identifiers have in BiGG, VMH, KEGG or MetaCyc, so a group may be only a fragment of its pathway.

Subsystems (reactions, genes):
- Reactions with no subsystem: 367, 0
- Transport: 147, 0
- Exchange and demand reactions: 128, 0
- Purine metabolism: 46, 0
- Pyrimidine metabolism: 39, 0
- Fatty acid biosynthesis: 25, 0
- Cysteine and methionine metabolism: 21, 0
- Galactose metabolism: 18, 0
- Aminoacyl-tRNA biosynthesis: 18, 0
- Terpenoid backbone biosynthesis: 16, 0
- Glycolysis / Gluconeogenesis: 15, 0
- Porphyrin and chlorophyll metabolism: 13, 0
- Nicotinate and nicotinamide metabolism: 13, 0
- Starch and sucrose metabolism: 12, 0
- Glycine, serine and threonine metabolism: 12, 0
- Lysine biosynthesis: 12, 0
- Phenylalanine, tyrosine and tryptophan biosynthesis: 12, 0
- One carbon pool by folate: 12, 0
- Glycerolipid metabolism: 12, 0
- Alanine, aspartate and glutamate metabolism: 10, 0
- Thiamine metabolism: 10, 0
- Pentose phosphate pathway: 10, 0
- Steroid hormone biosynthesis: 10, 0
- Pantothenate and CoA biosynthesis: 9, 0
- Pentose and glucuronate interconversions: 9, 0
- Glycerophospholipid metabolism: 9, 0
- Fatty Acid Degradation: 9, 0
- Drug metabolism - other enzymes: 9, 0
- Amino sugar and nucleotide sugar metabolism: 8, 0
- Arginine and proline metabolism: 8, 0
- Primary bile acid biosynthesis: 8, 0
- Peptidoglycan biosynthesis: 8, 0
- Pyruvate metabolism: 7, 0
- Phenylalanine metabolism: 7, 0
- Fructose and mannose metabolism: 7, 0
- Benzoate degradation: 7, 0
- Sphingolipid metabolism: 7, 0
- Phenylpropanoid biosynthesis: 7, 0
- Tyrosine metabolism: 7, 0
- Glyoxylate and dicarboxylate metabolism: 5, 0
- Tryptophan metabolism: 5, 0
- Propanoate metabolism: 5, 0
- Butanoate metabolism: 5, 0
- Nitrogen metabolism: 4, 0
- Riboflavin metabolism: 4, 0
- Citrate cycle (TCA cycle): 4, 0
- Sulfur metabolism: 4, 0
- Histidine metabolism: 4, 0
- Vitamin B6 metabolism: 3, 0
- Taurine and hypotaurine metabolism: 3, 0
- D-Glutamine and D-glutamate metabolism: 3, 0
- Streptomycin biosynthesis: 3, 0
- Methane metabolism: 3, 0
- Inositol phosphate metabolism: 3, 0
- Valine, leucine and isoleucine biosynthesis: 3, 0
- Ubiquinone and other terpenoid-quinone biosynthesis: 3, 0
- Steroid biosynthesis: 3, 0
- Nitrotoluene degradation: 3, 0
- D-Alanine metabolism: 2, 0
- Synthesis and degradation of ketone bodies: 2, 0
- Glutathione metabolism: 2, 0
- Carbon fixation in photosynthetic organisms: 2, 0
- Biotin metabolism: 2, 0
- Valine, leucine and isoleucine degradation: 2, 0
- Cyanoamino acid metabolism: 2, 0
- Selenocompound metabolism: 2, 0
- Butirosin and neomycin biosynthesis: 2, 0
- Biosynthesis of vancomycin group antibiotics: 2, 0
- Naphthalene degradation: 2, 0
- adenosylcobalamin biosynthesis II (aerobic): 2, 0
- glycine betaine biosynthesis IV (from glycine): 2, 0
- Chloroalkane and chloroalkene degradation: 2, 0
- (aminomethyl)phosphonate degradation: 1, 0
- superoxide radicals degradation: 1, 0
- guaiacol biosynthesis: 1, 0
- beta-Alanine metabolism: 1, 0
- Toluene degradation: 1, 0
- Folate biosynthesis: 1, 0
- sedoheptulose bisphosphate bypass: 1, 0
- L-lysine biosynthesis I: 1, 0
- Aminobenzoate degradation: 1, 0
- Lysine degradation: 1, 0
- superpathway of seleno-compound metabolism: 1, 0
- Caprolactam degradation: 1, 0
- D-Arginine and D-ornithine metabolism: 1, 0
- lactose degradation II: 1, 0
- Chlorocyclohexane and chlorobenzene degradation: 1, 0
- Styrene degradation: 1, 0
- Lipopolysaccharide biosynthesis: 1, 0
- Xylene degradation: 1, 0
- Biosynthesis of ansamycins: 1, 0
- long-chain fatty acid activation: 1, 0
- S-adenosyl-L-methionine cycle I: 1, 0
- Ether lipid metabolism: 1, 0
- Glycosphingolipid biosynthesis - ganglio series: 1, 0
- Penicillin and cephalosporin biosynthesis: 1, 0
- UREA CYCLE: 1, 0
- vancomycin resistance I: 1, 0
- Ascorbate and aldarate metabolism: 1, 0
- Biosynthesis of unsaturated fatty acids: 1, 0
- spermine and spermidine degradation I: 1, 0
- superpathway of phospholipid biosynthesis I (bacteria): 1, 0
- Flavone and flavonol biosynthesis: 1, 0
- Retinol metabolism: 1, 0
- sulfide oxidation III (persulfide dioxygenase): 1, 0
- Limonene and pinene degradation: 1, 0
- ATP biosynthesis: 1, 0
- L-leucine degradation I: 1, 0

Biomass reaction Biomass_Bacteria: 54.613 H2O + 59.98 ATP + 0.001787 NAD + 4.5e-05 NADH + 0.000335 NADPH + 0.000112 NADP + 0.000168 CoA + 0.01128 NH3 + 0.000223 FAD + 0.000223 Pyridoxal phosphate + 0.000223 S-Adenosyl-L-methionine + 0.000279 Acetyl-CoA + 0.2557 L-Glutamate + 0.000223 Heme + 0.003008 Mn2+ + 0.5953 Glycine + 0.003008 Zn2+ + 0.4991 L-Alanine + 0.2091 GTP + 0.3334 L-Lysine + 0.2342 L-Aspartate + 0.000223 GSH + 0.00376 Sulfate + 0.2874 L-Arginine + 0.1298 CTP + 0.2557 L-Glutamine + 0.2097 L-Serine + 0.000223 TPP + 0.003008 Cu2+ + 0.1493 L-Methionine + 0.1401 UTP + 0.004512 Ca2+ + 0.05523 L-Tryptophan + 0.18 L-Phenylalanine + 0.134 L-Tyrosine + 3.1e-05 Malonyl-CoA + 9.8e-05 Succinyl-CoA + 0.08899 L-Cysteine + 0.000223 Tetrahydrofolate + 0.004512 Cl- + 0.4378 L-Leucine + 0.02481 dATP + 0.03327 Putrescine + 0.0921 L-Histidine + 0.000223 5-10-Methylenetetrahydrofolate + 0.2148 L-Proline + 0.2342 L-Asparagine + 0.003008 Co2+ + 0.4119 L-Valine + 0.2465 L-Threonine + 0.000223 10-Formyltetrahydrofolate + 0.000223 Chorismate + 0.000223 Riboflavin + 0.02561 dGTP + 0.007519 Mg + 0.006744 Spermidine + 0.2823 L-Isoleucine + 0.000223 5-Methyltetrahydrofolate + 0.02561 dCTP + 0.02481 TTP + 0.000223 Siroheme + 5.5e-05 Bactoprenyl diphosphate + 0.006767 Fe2+ + 0.006767 fe3 + 0.001345 two linked disacharide tripeptide murein units (uncrosslinked, middle of chain) + 0.000605 two disacharide linked murein units, tripeptide crosslinked tetrapeptide (A2pm->D-ala) (middle of chain) + 0.005381 two linked disacharide tetrapeptide murein units (uncrosslinked, middle of chain) + 0.005448 two disacharide linked murein units, tetrapeptide corsslinked tetrapeptide (A2pm->D-ala) (middle of chain) + 0.000673 three disacharide linked murein units (tetrapeptide crosslinked tetrapeptide (A2pm->D-ala) & tetrapeptide corsslinked tetrapeptide (A2pm->D-ala)) (middle of chain) => 59.81 ADP + 58.8062 Phosphate + 0.7498 PPi + 59.81 H+ + Biomass